One subsystem of iCN718 strain model 470.1311, a genome-scale metabolic model of Acinetobacter baumannii strain 470.1311: 5 reactions and 8 genes.

- Cys Gly C5H10N2O3S + H2O -> L-Cysteine + Glycine in the cytosol. Alanyl aminopeptidase (cys-gly) (EC 3.4.11.1, 3.4.11.2, 3.4.11.23), encoded by ABAYE3540 or ABAYE1469 or ABAYE1209.
- ATP C10H12N5O13P3 + L-Cysteine + L-Glutamate <-> ADP C10H12N5O10P2 + Gamma-L-Glutamyl-L-cysteine + H+ + Phosphate in the cytosol. Gamma-glutamylcysteine synthetase (EC 6.3.2.2), encoded by ABAYE0116.
- ATP C10H12N5O13P3 + Gamma-L-Glutamyl-L-cysteine + Glycine <-> ADP C10H12N5O10P2 + Reduced glutathione + H+ + Phosphate in the cytosol. Glutathione synthetase (EC 6.3.2.3), encoded by ABAYE0147.
- 2 Reduced glutathione + Hydrogen peroxide <-> Oxidized glutathione + 2 H2O in the cytosol. Glutathione peridoxase (EC 1.11.1.9), encoded by ABAYE2184 or ABAYE3713.
- Reduced glutathione + H2O -> Cys Gly C5H10N2O3S + L-Glutamate in the cytosol. Glutathione hydralase (periplasmic) (EC 3.4.19, 3.4.19.13), encoded by ABAYE2905.

Genes: ABAYE3540, ABAYE1469, ABAYE1209, ABAYE2184, ABAYE3713, ABAYE2905, ABAYE0116, ABAYE0147

Subsystem: Glutathione metabolism